One subsystem of bin18_SPAdes_re-assembly_contigs.fa_assembly.RAST.mdl (vicru93/Community-scale-metabolic-modelling-in-AD), a genome-scale metabolic model of an organism or community that the file does not name: 8 reactions and 8 genes.
The model file names no subsystems; reactions are grouped by the subsystem or pathway that their identifiers have in BiGG, VMH, KEGG or MetaCyc, so a group may be only a fragment of its pathway.

1. pyruvate:2-oxobutanoate acetaldehydetransferase (decarboxylating), EC 2.2.1.6
   Pyruvate + H+ + 2-Oxobutyrate => CO2 + 2-Aceto-2-hydroxybutanoate  (cytosol)
   Genes: bin18_SPAdes_re-assembly_contigs.fa_assembly.RAST.CDS.438 and bin18_SPAdes_re-assembly_contigs.fa_assembly.RAST.CDS.439 and bin18_SPAdes_re-assembly_contigs.fa_assembly.RAST.CDS.438_mRNA and bin18_SPAdes_re-assembly_contigs.fa_assembly.RAST.CDS.439_mRNA

2. (S)-2-Aceto-2-hydroxybutanoate:NADP+ oxidoreductase (isomerizing), EC 1.1.1.86, 5.4.99.3
   2-Aceto-2-hydroxybutanoate => (R)-3-Hydroxy-3-methyl-2-oxopentanoate  (cytosol)

3. (R)-2,3-Dihydroxy-3-methylpentanoate:NADP+ oxidoreductase (isomerizing), EC 1.1.1.86
   NADPH + H+ + (R)-3-Hydroxy-3-methyl-2-oxopentanoate => NADP + 2,3-Dihydroxy-3-methylvalerate  (cytosol)

4. (R)-2,3-Dihydroxy-3-methylpentanoate hydro-lyase, EC 4.2.1.9
   2,3-Dihydroxy-3-methylvalerate => H2O + 3MOP  (cytosol)
   Genes: bin18_SPAdes_re-assembly_contigs.fa_assembly.RAST.CDS.1059 and bin18_SPAdes_re-assembly_contigs.fa_assembly.RAST.CDS.1059_mRNA and bin18_SPAdes_re-assembly_contigs.fa_assembly.RAST.CDS.1112_mRNA and bin18_SPAdes_re-assembly_contigs.fa_assembly.RAST.CDS.1112

5. pyruvate:pyruvate acetaldehydetransferase (decarboxylating), EC 2.2.1.6, 4.1.3.18
   2 Pyruvate + H+ => CO2 + (2S)-2-hydroxy-2-methyl-3-oxobutanoate  (cytosol)
   Genes: bin18_SPAdes_re-assembly_contigs.fa_assembly.RAST.CDS.438 and bin18_SPAdes_re-assembly_contigs.fa_assembly.RAST.CDS.439 and bin18_SPAdes_re-assembly_contigs.fa_assembly.RAST.CDS.438_mRNA and bin18_SPAdes_re-assembly_contigs.fa_assembly.RAST.CDS.439_mRNA

6. (R)-2,3-Dihydroxy-3-methylbutanoate hydro-lyase, EC 4.2.1.9
   (2R)-2,3-dihydroxy-3-methylbutanoate => H2O + 3-Methyl-2-oxobutanoate  (cytosol)
   Genes: bin18_SPAdes_re-assembly_contigs.fa_assembly.RAST.CDS.1059 and bin18_SPAdes_re-assembly_contigs.fa_assembly.RAST.CDS.1059_mRNA and bin18_SPAdes_re-assembly_contigs.fa_assembly.RAST.CDS.1112_mRNA and bin18_SPAdes_re-assembly_contigs.fa_assembly.RAST.CDS.1112

7. acetyl-CoA:3-methyl-2-oxobutanoate C-acetyltransferase (thioester-hydrolysing, carboxymethyl-forming), EC 4.1.3.12, 2.3.3.13
   H2O + Acetyl-CoA + 3-Methyl-2-oxobutanoate => 2-Isopropylmalate + CoA + H+  (cytosol)

8. 2-Oxo-4-methyl-3-carboxypentanoate decarboxylation
   H+ + 2-isopropyl-3-oxosuccinate => CO2 + 4MOP  (cytosol)

Subsystem: Valine, leucine and isoleucine biosynthesis